One subsystem of Gut microbiome atlas model msp_1088, a genome-scale metabolic model of Sutterella sp. UBA1442 (metagenomic species pangenome msp_1088): 6 reactions.
The model file names no subsystems; reactions are grouped by the subsystem or pathway that their identifiers have in BiGG, VMH, KEGG or MetaCyc, so a group may be only a fragment of its pathway.

- NAD + L-Malate <=> NADH + CO2 + Pyruvate in the cytosol. (S)-Malate:NADP+ oxidoreductase(oxaloacetate-decarboxylating) (EC 1.1.1.38, 1.1.1.39, 1.1.1.40, 4.1.1.3), no gene assigned.
- H2O + ATP + Pyruvate => Phosphate + AMP + Phosphoenolpyruvate + H+ in the cytosol. ATP:pyruvate,water phosphotransferase (EC 2.7.9.2), no gene assigned.
- CoA + Pyruvate => Acetyl-CoA + Formate in the cytosol. Acetyl-CoA:formate C-acetyltransferase (EC 2.3.1.54), no gene assigned.
- NADP + L-Malate <=> NADPH + CO2 + Pyruvate in the cytosol. (S)-Malate:NADP+ oxidoreductase(oxaloacetate-decarboxylating) (EC 1.1.1.38, 1.1.1.39, 1.1.1.40, 4.1.1.3), no gene assigned.
- H2O + (R)-S-Lactoylglutathione => GSH + H+ + D-Lactate in the cytosol. S-(2-Hydroxyacyl)glutathione hydrolase (EC 3.1.2.6), no gene assigned.
- 2 Cytochrome c3+ + D-Lactate => Pyruvate + 2 H+ + 2 Cytochrome c2+ in the cytosol. (R)-Lactate:ferricytochrome-c 2-oxidoreductase (EC 1.1.2.4, 1.1.2.5), no gene assigned.

Subsystem: Pyruvate metabolism